Organism: Saccharomyces cerevisiae S288C
Source: YMDB

Reactions of these enzymes among the pathway's metabolites:
1. PA(10:0/16:1(11Z)) + Hydrogen Ion + Cytidine triphosphate => Pyrophosphate + CDP-DG(10:0/16:1(11Z)); enzyme: Phosphatidate cytidylyltransferase (CDS1), Phosphatidate cytidylyltransferase, mitochondrial (TAM41)
2. CDP-DG(10:0/16:1(11Z)) + Glycerol 3-phosphate => PGP(16:0/16:0) + Hydrogen Ion + Cytidine monophosphate; enzyme: CDP-diacylglycerol--glycerol-3-phosphate 3-phosphatidyltransferase (PGS1)
3. PGP(16:0/16:0) + water => phosphate + PG(16:0/16:0); enzyme: Phosphatidylglycerophosphatase GEP4, mitochondrial (GEP4)
4. PG(16:0/16:0) + CDP-DG(18:0/28:0) => Cytidine monophosphate + Hydrogen Ion + CL(10:0/16:1(11Z)/18:0/28:0); enzyme: Cardiolipin synthase (CRD1)
5. CL(10:0/16:1(11Z)/18:0/28:0) => 1-MLCL(0:0/16:0/16:0/16:0); enzyme: Cld1p (N1P9W4)
6. 2-MLCL(16:0/16:0/16:0/0:0) => CL(10:0/16:1(11Z)/18:0/28:0); enzyme: Taz1p (N1NWI7)

Proteins:
Probable 1-acyl-sn-glycerol-3-phosphate acyltransferase (SLC1, YDL052C, P33333); Glycerol-3-phosphate O-acyltransferase 1 (GPT1, YBL011W, P32784); Glycerol-3-phosphate O-acyltransferase 2 (GPT2, YKR067W, P36148); Lysophospholipid acyltransferase (ALE1, YOR175C, Q08548); CDP-diacylglycerol--glycerol-3-phosphate 3-phosphatidyltransferase (PGS1, YCL004W, P25578); Phosphatidate cytidylyltransferase (CDS1, YBR029C, P38221); Cardiolipin synthase (CRD1, YDL142C, Q07560); Lipase 5 (TGL5, YOR081C, Q12043); Lipase 4 (TGL4, YKR089C, P36165); Phosphatidylglycerophosphatase GEP4, mitochondrial (GEP4, YHR100C, P38812); Taz1p (N1NWI7); Cld1p (N1P9W4); Mitochondrial distribution and morphology protein 35 (MDM35, YKL053C-A, O60200); Mitochondrial distribution and morphology protein 10 (MDM10, YAL010C, P18409); Maintenance of mitochondrial morphology protein 1 (MMM1, YLL006W, P41800); Mitochondrial distribution and morphology protein 34 (MDM34, YGL219C, P53083); Phosphatidate cytidylyltransferase, mitochondrial (TAM41, YGR046W, P53230); Protein UPS1, mitochondrial (UPS1, YLR193C, Q05776); Lysophosphatidic acid:oleoyl-CoA acyltransferase 1 (LOA1, YPR139C, Q06508); Mitochondrial distribution and morphology protein 12 (MDM12, YOL009C, Q92328)

Metabolites:
Coenzyme A; Glycerol 3-phosphate; Pyrophosphate; LPA(16:0/0:0); Cytidine triphosphate; Palmityl-CoA; Dihydroxyacetone phosphate; Cytidine monophosphate; NADPH; NADP; hexadec-2-enoyl-CoA; palmitoyl-CoA; hydron; water; phosphate; PA(16:0/16:1(9Z)); CL(10:0/16:1(11Z)/18:0/28:0); 1-MLCL(0:0/16:0/16:0/16:0); 2-MLCL(16:0/16:0/16:0/0:0); CDP-DG(10:0/16:1(11Z)); CDP-DG(18:0/28:0); PA(10:0/16:1(11Z)); PGP(16:0/16:0); PG(16:0/16:0); Glycerone phosphate

Pathway: Cardiolipin Biosynthesis CL(10:0/16:1(11Z)/18:0/28:0) (PW005380)